Organism: Mus musculus
Category: Metabolic
Propagated by homology from PW023459

## Reactions among these elements
1. Dihydroxyacetone phosphate + NADH => Glycerol 3-phosphate + NAD; catalysed by Glycerol-3-phosphate dehydrogenase [NAD(+)], cytoplasmic (Gpd1)
2. Gondoyl-CoA + Glycerol 3-phosphate => Coenzyme A + LysoPA(20:1(11Z)/0:0); catalysed by Glycerol-3-phosphate acyltransferase (Gpam)
3. LysoPA(20:1(11Z)/0:0) + Pentadecanoyl-CoA => Coenzyme A + PA(20:1(11Z)/15:0); catalysed by 1-Acyl-sn-glycerol-3-phosphate acyltransferase
4. PA(20:1(11Z)/15:0) + Water => DG(20:1(11Z)/15:0/0:0) + Phosphate; catalysed by Phosphatidate phosphatase
5. DG(20:1(11Z)/15:0/0:0) + Erucoyl-CoA => TG(20:1(11Z)/15:0/22:1(13Z)) + Coenzyme A; catalysed by Diacylglycerol O-acyltransferase

## Proteins
Glycerol-3-phosphate dehydrogenase [NAD(+)], cytoplasmic (Gpd1, P13707); Glycerol-3-phosphate dehydrogenase [NAD(+)], cytoplasmic (Gpd1, Q5DTS5); Glycerol-3-phosphate acyltransferase; 1-acyl-sn-glycerol-3-phosphate acyltransferase

## Genes in the diagram
Gpam, Agpat1, Lpin1, Dgat1

## Metabolites
Coenzyme A; DG(20:1(11Z)/15:0/0:0); Dihydroxyacetone phosphate; Erucoyl-CoA; Glycerol 3-phosphate; Gondoyl-CoA; Hydrogen Ion; LysoPA(20:1(11Z)/0:0); NAD; NADH; PA(20:1(11Z)/15:0); Pentadecanoyl-CoA; Phosphate; TG(20:1(11Z)/15:0/22:1(13Z)); Water

## Summary
A triglyceride (TG, triacylglycerol, TAG, or triacylglyceride) is an ester derived from glycerol and three fatty acids. Triglycerides are the main constituents of body fat in humans and other animals, as well as vegetable fat. They are also present in the blood to enable the bidirectional transference of adipose fat and blood glucose from the liver, and are a major component of human skin oils. (Wikipedia) De novo biosynthesis of triglycerides is also known as the phosphatidic acid pathway, and it is mainly associated with the liver and adipose tissue. All membrane-localized enzymes are coloured dark green in the image. First, dihydroxyacetone phosphate (or glycerone phosphate) from glycolysis is used by the cytosolic enzyme glycerol-3-phosphate dehydrogenase [NAD(+)] to synthesize sn-glycerol 3-phosphate. Second, the mitochondrial outer membrane enzyme glycerol-3-phosphate acyltransferase esterifies an acyl-group to the sn-1 position of sn-glycerol 3-phosphate to form 1-acyl-sn-glycerol 3-phosphate (lysophosphatidic acid or LPA). The next three steps are localized to the endoplasmic reticulum membrane. The enzyme 1-acyl-sn-glycerol-3-phosphate acyltransferase converts LPA into phosphatidic acid (1,2-diacyl-sn-glycerol 3-phosphate) by esterifying an acyl-group to the sn-2 position of the glycerol backbone. Next, magnesium-dependent phosphatidate phosphatase catalyzes the conversion of phosphatidic acid into diacylglycerol. Last, the enzyme diacylglycerol O-acyltransferase synthesizes triacylglycerol from diacylglycerol and a fatty acyl-CoA.

Pathway: De Novo Triacylglycerol Biosynthesis TG(20:1(11Z)/15:0/22:1(13Z)) (PW137772)